Calvin-Benson-Bassham cycle in Fusobacterium periodonticum
Subsystem of Generated by homology with MetaCyc database (JunGeng/Microbiota-D3), a genome-scale metabolic model of Fusobacterium periodonticum. It holds 7 reactions and 6 genes.

1. fructose-1,6-bisphosphatase;fructose 1,6-bisphosphatase;fructose-1,6-biphosphate phosphatase (F16BDEPHOS-RXN), EC 3.1.3.11
   beta-D-fructose 1,6-bisphosphate + H2O -> beta-D-fructofuranose 6-phosphate + phosphate  (system)
   Genes: WP_008793447.1

2. transketolase;D-fructose 6-phosphate:D-glyceraldehyde-3-phosphate glycolaldehydetransferase (2TRANSKETO-RXN), EC 2.2.1.1
   D-erythrose 4-phosphate + D-xylulose 5-phosphate <-> beta-D-fructofuranose 6-phosphate + D-glyceraldehyde 3-phosphate  (system)
   Genes: WP_008793301.1

3. transketolase;sedoheptulose-7-phosphate:D-glyceraldehyde-3-phosphate glycoaldehyde transferase (1TRANSKETO-RXN), EC 2.2.1.1
   Sedoheptulose7-phosphate + D-glyceraldehyde 3-phosphate <-> ribose-5-phosphate + D-xylulose 5-phosphate  (system)
   Genes: WP_008793301.1

4. ribose-5-phosphate isomerase;ribose-5-phosphate isomerase A;ribose 5-phosphate isomerase (RIB5PISOM-RXN), EC 5.3.1.6
   ribose-5-phosphate <-> D-ribulose 5-phosphate  (system)
   Genes: WP_005967530.1

5. ribulose-phosphate 3-epimerase;ribulose phosphate 3-epimerase;pentose-5-phosphate 3-epimerase (RIBULP3EPIM-RXN), EC 5.1.3.1
   D-ribulose 5-phosphate <-> D-xylulose 5-phosphate  (system)
   Genes: WP_008794311.1

6. triose phosphate isomerase;D-glyceraldehyde-3-phosphate aldose-ketose-isomerase;triosephosphate isomerase;triose-phosphate isomerase (TRIOSEPISOMERIZATION-RXN), EC 5.3.1.1
   D-glyceraldehyde 3-phosphate <-> glycerone phosphate  (system)
   Genes: WP_008794806.1

7. phosphoglycerate kinase;3-phosphoglycerate kinase (PHOSGLYPHOS-RXN), EC 2.7.2.3
   ATP + 3-phospho-D-glycerate <-> ADP + 3-phospho-D-glyceroyl-phosphate  (system)
   Genes: WP_008794624.1 or WP_008794806.1

Genes: WP_008793447.1, WP_008793301.1, WP_008794311.1, WP_005967530.1, WP_008794806.1, WP_008794624.1